Methylacidiphylum fumariolicum Pic - GEMv1.0.2 (asaldivar93/teaching_m_models): Valine, leucine, and isoleucine metabolism
Organism: an organism or community that the file does not name
12 reactions and 11 genes.
The model file names no subsystems; reactions are grouped by the subsystem or pathway that their identifiers have in BiGG, VMH, KEGG or MetaCyc, so a group may be only a fragment of its pathway.

reaction | equation | compartment | EC | gene rule | PMID
3-isopropylmalate dehydrogenase | NAD+ + (2R,3S)-3-isopropylmalate => CO2 + NADH + 4-methyl-2-oxopentanoate | cytosol | 1.1.1.85 | leuB | -
Leucine transaminase (irreversible) | L-leucine + 2-oxoglutarate <=> L-glutamate + 4-methyl-2-oxopentanoate | cytosol | 2.6.1.42, 2.6.1.6 | ilvE | -
Isoleucine transaminase | L-glutamate + (3S)-3-methyl-2-oxopentanoate <=> L-isoleucine + 2-oxoglutarate | cytosol | 2.6.1.42 | ilvE | -
Valine transaminase | L-valine + 2-oxoglutarate <=> L-glutamate + 3-methyl-2-oxobutanoate | cytosol | 2.6.1.42 | ilvE | -
2-isopropylmalate synthase | acetyl-CoA + H2O + 3-methyl-2-oxobutanoate <=> CoA + H+ + (2S)-2-isopropylmalate | cytosol | 2.3.3.13 | KZZ20_RS07605 | -
3-isopropylmalate dehydratase | (2R,3S)-3-isopropylmalate <=> (2S)-2-isopropylmalate | cytosol | 4.2.1.33 | KZZ20_RS09040 or KZZ20_RS07030 | -
Acetolactate synthase | H+ + 2 pyruvate => CO2 + (S)-2-acetolactate | cytosol | 2.2.1.6 | KZZ20_RS03310 or ilvB or ilvN | -
Ketol-acid reductoisomerase (2,3-dihydroxy-3-methylbutanoate) | NADPH + H+ + (S)-2-acetolactate => (2R)-2,3-dihydroxy-3-methylbutanoate + NADP+ | cytosol | 1.1.1.86 | ilvC | -
Dihydroxy-acid dehydratase (2,3-dihydroxy-3-methylbutanoate) | (2R)-2,3-dihydroxy-3-methylbutanoate => H2O + 3-methyl-2-oxobutanoate | cytosol | 4.2.1.9 | ilvD | -
Dihydroxy-acid dehydratase (2,3-dihydroxy-3-methylpentanoate) | (R)-2,3-dihydroxy-3-methylpentanoate <=> H2O + (3S)-3-methyl-2-oxopentanoate | cytosol | 4.2.1.9 | ilvD | -
Isovaleryl CoA synthetase | ATP + CoA + 3-methylbutanoate <=> AMP + 3-methylbutanoyl-CoA + diphosphate | cytosol | 6.2.1.1 | acs | -
2-aceto-2-hydroxybutanoate synthase | H+ + pyruvate + 2-oxobutanoate <=> CO2 + (S)-2-aceto-2-hydroxybutanoate | cytosol | 2.2.1.6 | KZZ20_RS03310 or ilvB or ilvN | -

Genes: leuB, KZZ20_RS09040, KZZ20_RS07030, KZZ20_RS03310, ilvB, ilvN, ilvC, KZZ20_RS07605, ilvD, acs, ilvE